One subsystem of Path2Models BMID000000140809, a genome-scale metabolic model of Rickettsia prowazekii str. RpGvF24: 42 reactions and 7 genes.
The model assigns no subsystems; reactions are grouped by the KEGG pathway of their KEGG reaction, so a group may be only a fragment of its pathway. Arrows are two-way because the pipeline did not curate directions.

- H(+) + NADH(2-) + (2E)-Octadecenoyl-[acp] <-> Octadecanoyl-[acyl-carrier protein] + NAD(+) in the intracellular. R07765 (EC 1.3.1.93), encoded by MA7_01770.
- Oleoyl-[acyl-carrier protein] + 2 H2O + an oxidized electron acceptor <-> Octadecanoyl-[acyl-carrier protein] + AH2 + dioxygen in the intracellular. Acyl-[acyl-carrier-protein],hydrogen-donor:oxygen oxidoreductase (EC 1.14.19.2), encoded by MA7_00175.
- H(+) + NADH(2-) + trans-Hexadec-2-enoyl-[acp] <-> NAD(+) + palmitoyl-[acyl-carrier protein] in the intracellular. Hexadecanoyl-[acyl-carrier protein]:malonyl-CoA C-acyltransferase(decarboxylating, oxoacyl- and enoyl-reducing) (EC 1.3.1.9, 2.3.1.86), encoded by MA7_01770.
- CO(2) + 3-Oxostearoyl-[acp] + holo-[acyl-carrier protein] <-> carboxyacetyl-[acyl-carrier protein] + palmitoyl-[acyl-carrier protein] in the intracellular. R07762 (EC 2.3.1.179, 2.3.1.199, 2.3.1.41), encoded by MA7_03700.
- H(+) + trans-Hexadec-2-enoyl-[acp] + NADPH <-> NADP(+) + palmitoyl-[acyl-carrier protein] in the intracellular. Hexadecanoyl-[acyl-carrier protein:malonyl-CoA C-acyltransferase(decarboxylating, oxoacyl- and enoyl-reducing and thioester-hydrolysing) (EC 1.3.1.10, 2.3.1.85), encoded by MA7_01770.
- H(+) + 3-Oxostearoyl-[acp] + NADPH <-> 3-Hydroxyoctadecanoyl-[acp] + NADP(+) in the intracellular. R07763 (EC 1.1.1.100), encoded by MA7_03690.
- H2O + (2E)-Octadecenoyl-[acp] <-> 3-Hydroxyoctadecanoyl-[acp] in the intracellular. R07764 (EC 4.2.1.134), encoded by MA7_00035.
- H(+) + 3-oxopalmitoyl-[acyl-carrier protein] + NADPH <-> (3R)-3-Hydroxypalmitoyl-[acyl-carrier protein] + NADP(+) in the intracellular. (3R)-3-Hydroxypalmitoyl-[acyl-carrier-protein]:NADP+ oxidoreductase (EC 1.1.1.100, 2.3.1.85, 2.3.1.86), encoded by MA7_03690.
- H2O + trans-Hexadec-2-enoyl-[acp] <-> (3R)-3-Hydroxypalmitoyl-[acyl-carrier protein] in the intracellular. (3R)-3-Hydroxypalmitoyl-[acyl-carrier-protein] hydro-lyase (EC 2.3.1.85, 2.3.1.86, 4.2.1.59, 4.2.1.61), encoded by MA7_00035.
- H(+) + 3-Oxotetradecanoyl-[acp] + NADPH <-> (3R)-3-Hydroxytetradecanoyl-[acyl-carrier protein] + NADP(+) in the intracellular. (3R)-3-Hydroxytetradecanoyl-[acyl-carrier-protein]:NADP+ oxidoreductase (EC 1.1.1.100, 2.3.1.85, 2.3.1.86), encoded by MA7_03690.
- H2O + trans-Tetradec-2-enoyl-[acp] <-> (3R)-3-Hydroxytetradecanoyl-[acyl-carrier protein] in the intracellular. (3R)-3-Hydroxypalmitoyl-[acyl-carrier-protein] hydro-lyase (EC 2.3.1.85, 2.3.1.86, 4.2.1.59, 4.2.1.61), encoded by MA7_00035.
- H(+) + 3-Oxododecanoyl-[acp] + NADPH <-> (R)-3-Hydroxydodecanoyl-[acp] + NADP(+) in the intracellular. (3R)-3-Hydroxydodecanoyl-[acyl-carrier-protein]:NADP+ oxidoreductase (EC 1.1.1.100, 2.3.1.85, 2.3.1.86), encoded by MA7_03690.
- H2O + trans-Dodec-2-enoyl-[acp] <-> (R)-3-Hydroxydodecanoyl-[acp] in the intracellular. (3R)-3-Hydroxybutanoyl-[acyl-carrier-protein] hydro-lyase (EC 2.3.1.85, 2.3.1.86, 4.2.1.58, 4.2.1.59, 4.2.1.60, 4.2.1.61), encoded by MA7_00035.
- H(+) + 3-Oxodecanoyl-[acp] + NADPH <-> (3R)-3-Hydroxydecanoyl-[acyl-carrier protein] + NADP(+) in the intracellular. (3R)-3-Hydroxydecanoyl-[acyl-carrier-protein]:NADP+ oxidoreductase (EC 1.1.1.100, 2.3.1.85, 2.3.1.86), encoded by MA7_03690.
- H2O + trans-Dec-2-enoyl-[acp] <-> (3R)-3-Hydroxydecanoyl-[acyl-carrier protein] in the intracellular. (3R)-3-Hydroxybutanoyl-[acyl-carrier-protein] hydro-lyase (EC 2.3.1.85, 2.3.1.86, 4.2.1.58, 4.2.1.59, 4.2.1.60, 4.2.1.61), encoded by MA7_00035.
- H(+) + 3-Oxooctanoyl-[acp] + NADPH <-> (3R)-3-Hydroxyoctanoyl-[acyl-carrier protein] + NADP(+) in the intracellular. (3R)-3-Hydroxyoctanoyl-[acyl-carrier-protein]:NADP+ oxidoreductase (EC 1.1.1.100, 2.3.1.85, 2.3.1.86), encoded by MA7_03690.
- H2O + trans-Oct-2-enoyl-[acp] <-> (3R)-3-Hydroxyoctanoyl-[acyl-carrier protein] in the intracellular. (3R)-3-Hydroxybutanoyl-[acyl-carrier-protein] hydro-lyase (EC 2.3.1.85, 2.3.1.86, 4.2.1.58, 4.2.1.59, 4.2.1.61), encoded by MA7_00035.
- H(+) + 3-Oxohexanoyl-[acp] + NADPH <-> (R)-3-Hydroxyhexanoyl-[acp] + NADP(+) in the intracellular. (3R)-3-Hydroxyhexanoyl-[acyl-carrier-protein]:NADP+ oxidoreductase (EC 1.1.1.100, 2.3.1.85, 2.3.1.86), encoded by MA7_03690.
- H2O + trans-Hex-2-enoyl-[acp] <-> (R)-3-Hydroxyhexanoyl-[acp] in the intracellular. (3R)-3-Hydroxybutanoyl-[acyl-carrier-protein] hydro-lyase (EC 2.3.1.85, 2.3.1.86, 4.2.1.58, 4.2.1.59), encoded by MA7_00035.
- H(+) + acetoacetyl-[acyl-carrier protein] + NADPH <-> NADP(+) + (3R)-3-Hydroxybutanoyl-[acyl-carrier protein] in the intracellular. (3R)-3-Hydroxybutanoyl-[acyl-carrier protein]:NADP+ oxidoreductase (EC 1.1.1.100, 2.3.1.85, 2.3.1.86), encoded by MA7_03690.
- H2O + But-2-enoyl-[acyl-carrier protein] <-> (3R)-3-Hydroxybutanoyl-[acyl-carrier protein] in the intracellular. (3R)-3-Hydroxybutanoyl-[acyl-carrier-protein] hydro-lyase (EC 4.2.1.58, 4.2.1.59), encoded by MA7_00035.
- H(+) + trans-Tetradec-2-enoyl-[acp] + NADPH <-> NADP(+) + myristoyl-[acyl-carrier protein] in the intracellular. Tetradecanoyl-[acyl-carrier protein]:malonyl-CoA C-acyltransferase(decarboxylating, oxoacyl- and enoyl-reducing and thioester-hydrolysing) (EC 1.3.1.10, 2.3.1.85), encoded by MA7_01770.
- CO(2) + 3-oxopalmitoyl-[acyl-carrier protein] + holo-[acyl-carrier protein] <-> carboxyacetyl-[acyl-carrier protein] + myristoyl-[acyl-carrier protein] in the intracellular. Tetradecanoyl-[acyl-carrier protein]:malonyl-[acyl-carrier-protein] C-acyltransferase (decarboxylating) (EC 2.3.1.179, 2.3.1.180, 2.3.1.41, 2.3.1.85, 2.3.1.86), encoded by MA7_03700.
- acetyl-[acyl-carrier protein] + carboxyacetyl-[acyl-carrier protein] <-> acetoacetyl-[acyl-carrier protein] + CO(2) + holo-[acyl-carrier protein] in the intracellular. Acyl-[acyl-carrier-protein]:malonyl-[acyl-carrier-protein] C-acyltransferase (decarboxylating) (EC 2.3.1.179, 2.3.1.180, 2.3.1.41, 2.3.1.85, 2.3.1.86), encoded by MA7_03735 or MA7_03700.
- CoA + acetyl-[acyl-carrier protein] <-> acetyl-CoA(4-) + holo-[acyl-carrier protein] in the intracellular. acetyl-CoA:[acyl-carrier-protein] S-acetyltransferase (EC 2.3.1.179, 2.3.1.180, 2.3.1.38, 2.3.1.41, 2.3.1.85, 2.3.1.86), encoded by MA7_03735.
- CO(2) + 3-Oxotetradecanoyl-[acp] + holo-[acyl-carrier protein] <-> carboxyacetyl-[acyl-carrier protein] + a dodecanoyl-[acp] in the intracellular. dodecanoyl-[acyl-carrier-protein]:malonyl-[acyl-carrier-protein] C-acyltransferase (decarboxylating) (EC 2.3.1.179, 2.3.1.180, 2.3.1.41, 2.3.1.85, 2.3.1.86), encoded by MA7_03700.
- H(+) + NADH(2-) + trans-Dodec-2-enoyl-[acp] <-> a dodecanoyl-[acp] + NAD(+) in the intracellular. Dodecanoyl-[acyl-carrier protein]:malonyl-CoA C-acyltransferase(decarboxylating, oxoacyl- and enoyl-reducing) (EC 1.3.1.9, 2.3.1.86), encoded by MA7_01770.
- H(+) + trans-Dodec-2-enoyl-[acp] + NADPH <-> NADP(+) + a dodecanoyl-[acp] in the intracellular. Dodecanoyl-[acyl-carrier protein]: malonyl-CoA C-acyltransferase(decarboxylating, oxoacyl- and enoyl-reducing and thioester-hydrolysing) (EC 1.3.1.10, 2.3.1.85), encoded by MA7_01770.
- H(+) + trans-Dec-2-enoyl-[acp] + NADPH <-> decanoyl-[acyl-carrier protein] + NADP(+) in the intracellular. Decanoyl-[acyl-carrier protein]:malonyl-CoA C-acyltransferase(decarboxylating, oxoacyl- and enoyl-reducing and thioester-hydrolysing) (EC 1.3.1.10, 2.3.1.85), encoded by MA7_01770.
- CO(2) + 3-Oxododecanoyl-[acp] + holo-[acyl-carrier protein] <-> decanoyl-[acyl-carrier protein] + carboxyacetyl-[acyl-carrier protein] in the intracellular. Decanoyl-[acyl-carrier protein]:malonyl-[acyl-carrier-protein] C-acyltransferase (decarboxylating) (EC 2.3.1.179, 2.3.1.180, 2.3.1.41, 2.3.1.85, 2.3.1.86), encoded by MA7_03700.
- H(+) + NADH(2-) + trans-Dec-2-enoyl-[acp] <-> decanoyl-[acyl-carrier protein] + NAD(+) in the intracellular. Decanoyl-[acyl-carrier protein]:malonyl-CoA C-acyltransferase(decarboxylating, oxoacyl- and enoyl-reducing) (EC 1.3.1.9, 2.3.1.86), encoded by MA7_01770.
- H(+) + NADH(2-) + trans-Tetradec-2-enoyl-[acp] <-> myristoyl-[acyl-carrier protein] + NAD(+) in the intracellular. Tetradecanoyl-[acyl-carrier protein]:malonyl-CoA C-acyltransferase(decarboxylating, oxoacyl- and enoyl-reducing) (EC 1.3.1.9, 2.3.1.86), encoded by MA7_01770.
- H(+) + NADH(2-) + trans-Oct-2-enoyl-[acp] <-> NAD(+) + octanoyl-[acyl-carrier protein] in the intracellular. Octanoyl-[acyl-carrier protein]:malonyl-CoA C-acyltransferase(decarboxylating, oxoacyl- and enoyl-reducing) (EC 1.3.1.9, 2.3.1.86), encoded by MA7_01770.
- H(+) + NADH(2-) + trans-Hex-2-enoyl-[acp] <-> Hexanoyl-[acp] + NAD(+) in the intracellular. Hexanoyl-[acyl-carrier protein]:malonyl-CoA C-acyltransferase(decarboxylating, oxoacyl- and enoyl-reducing) (EC 1.3.1.9, 2.3.1.86), encoded by MA7_01770.
- CO(2) + 3-Oxooctanoyl-[acp] + holo-[acyl-carrier protein] <-> carboxyacetyl-[acyl-carrier protein] + Hexanoyl-[acp] in the intracellular. hexanoyl-[acyl-carrier protein]:malonyl-[acyl-carrier-protein] C-acyltransferase (decarboxylating) (EC 2.3.1.179, 2.3.1.180, 2.3.1.41, 2.3.1.85, 2.3.1.86), encoded by MA7_03700.
- H(+) + trans-Hex-2-enoyl-[acp] + NADPH <-> Hexanoyl-[acp] + NADP(+) in the intracellular. Hexanoyl-[acyl-carrier protein]:oxoacyl- and enoyl-reducing and thioester-hydrolysing) (EC 1.3.1.10, 2.3.1.85), encoded by MA7_01770.
- H(+) + trans-Oct-2-enoyl-[acp] + NADPH <-> NADP(+) + octanoyl-[acyl-carrier protein] in the intracellular. Octanoyl-[acyl-carrier protein]:malonyl-CoA C-acyltransferase(decarboxylating, oxoacyl- and enoyl-reducing and thioester-hydrolysing) (EC 1.3.1.10, 2.3.1.85), encoded by MA7_01770.
- H(+) + But-2-enoyl-[acyl-carrier protein] + NADPH <-> Butyryl-[acp] + NADP(+) in the intracellular. Butyryl-[acyl-carrier protein]:malonyl-CoA C-acyltransferase(decarboxylating, oxoacyl- and enoyl-reducing and thioester-hydrolysing) (EC 1.3.1.10), encoded by MA7_01770.
- CO(2) + 3-Oxohexanoyl-[acp] + holo-[acyl-carrier protein] <-> carboxyacetyl-[acyl-carrier protein] + Butyryl-[acp] in the intracellular. butyryl-[acyl-carrier protein]:malonyl-[acyl-carrier-protein] C-acyltransferase (decarboxylating) (EC 2.3.1.179, 2.3.1.180, 2.3.1.41, 2.3.1.85, 2.3.1.86), encoded by MA7_03700.
- H(+) + NADH(2-) + But-2-enoyl-[acyl-carrier protein] <-> Butyryl-[acp] + NAD(+) in the intracellular. Butyryl-[acyl-carrier protein]:malonyl-CoA C-acyltransferase(decarboxylating, oxoacyl- and enoyl-reducing) (EC 1.3.1.9, 2.3.1.86), encoded by MA7_01770.
- CO(2) + 3-Oxodecanoyl-[acp] + holo-[acyl-carrier protein] <-> carboxyacetyl-[acyl-carrier protein] + octanoyl-[acyl-carrier protein] in the intracellular. Octanoyl-[acyl-carrier protein]:malonyl-[acyl-carrier-protein] C-acyltransferase (decarboxylating) (EC 2.3.1.179, 2.3.1.180, 2.3.1.41, 2.3.1.85, 2.3.1.86), encoded by MA7_03700.
- CoA + carboxyacetyl-[acyl-carrier protein] <-> malonyl-CoA(5-) + holo-[acyl-carrier protein] in the intracellular. Malonyl-CoA:[acyl-carrier-protein] S-malonyltransferase (EC 2.3.1.0, 2.3.1.39, 2.3.1.85, 2.3.1.86), encoded by MA7_03555.

Genes: MA7_01770, MA7_00035, MA7_03700, MA7_03690, MA7_03735, MA7_03555, MA7_00175

Subsystem: Fatty acid biosynthesis